Generic genome-scale metabolic model of Homo sapiens (QuantitativeBiology/ai-hackathon-humangem): Transport reactions (part 9 of 22)
Organism: Homo sapiens
4018 reactions and 538 genes.

reaction | equation | compartment | EC | gene rule | PMID
MAR12280: Lithocholic acid 3-sulfate ABC bile acid transporter | ATP [cytosol] + H2O [cytosol] + Lithocholic acid 3-sulfate [cytosol] → ADP [cytosol] + H+ [cytosol] + Pi [cytosol] + Lithocholic acid 3-sulfate [extracellular] | several | - | ABCC2 or ABCC3 or ABCG2 or ABCC4 | 19131563, 25210150
MAR12269: Isocholic acid ABC bile acid transporter | ATP [cytosol] + H2O [cytosol] + isocholic acid [cytosol] → ADP [cytosol] + H+ [cytosol] + Pi [cytosol] + isocholic acid [extracellular] | several | - | ABCC2 or ABCB11 or ABCC3 or ABCC4 | 25210150, 26579438, 23506869
MAR12271: Isocholic acid transport via sodium cotransport | 2 Na+ [extracellular] + isocholic acid [extracellular] → 2 Na+ [cytosol] + isocholic acid [cytosol] | several | - | SLC10A1 or SLC10A2 | 25210150, 26579438
MAR12266: Isochenodeoxycholic acid ABC bile acid transporter | ATP [cytosol] + H2O [cytosol] + isochenodeoxycholic acid [cytosol] → ADP [cytosol] + H+ [cytosol] + Pi [cytosol] + isochenodeoxycholic acid [extracellular] | several | - | ABCC2 or ABCB11 or ABCC3 or ABCC4 | 25210150, 26579438, 23506869
MAR12268: Isochenodeoxycholic acid transport via sodium cotransport | 2 Na+ [extracellular] + isochenodeoxycholic acid [extracellular] → 2 Na+ [cytosol] + isochenodeoxycholic acid [cytosol] | several | - | SLC10A1 or SLC10A2 | 25210150, 26579438
MAR10103: transport of hyocholic acid (cytosol to extracellular) | ATP [cytosol] + H2O [cytosol] + hyocholic acid [cytosol] → ADP [cytosol] + H+ [cytosol] + Pi [cytosol] + hyocholic acid [extracellular] | several | - | ABCC2 or ABCB11 or ABCC3 | 17404808, 19498215
MAR10119: transport of hyocholic acid (cytosol to extracellular) | 2 Na+ [extracellular] + hyocholic acid [extracellular] → 2 Na+ [cytosol] + hyocholic acid [cytosol] | several | - | SLC10A1 or SLC10A2 | 17404808, 19498215
MAR12265: Bile salt transport (hyocholic acid) | hyocholic acid [cytosol] ⇌ hyocholic acid [endoplasmic reticulum] | several | - | - | 15975683
MAR12243: Glycoursodeoxycholic acid 3-sulfate ABC bile acid transporter | ATP [cytosol] + H2O [cytosol] + Glycoursodeoxycholic acid 3-sulfate [cytosol] → ADP [cytosol] + H+ [cytosol] + Pi [cytosol] + Glycoursodeoxycholic acid 3-sulfate [extracellular] | several | - | ABCC2 or ABCC3 or ABCG2 or ABCC4 | 19131563, 25210150
MAR12240: Glycodeoxycholic acid 3-sulfate ABC bile acid transporter | ATP [cytosol] + H2O [cytosol] + Glycodeoxycholic acid 3-sulfate [cytosol] → ADP [cytosol] + H+ [cytosol] + Pi [cytosol] + Glycodeoxycholic acid 3-sulfate [extracellular] | several | - | ABCC2 or ABCC3 or ABCG2 or ABCC4 | 19131563, 25210150
MAR12237: Glycochenodeoxycholic acid 3-sulfate ABC bile acid transporter | ATP [cytosol] + H2O [cytosol] + Glycochenodeoxycholic acid 3-sulfate [cytosol] → ADP [cytosol] + H+ [cytosol] + Pi [cytosol] + Glycochenodeoxycholic acid 3-sulfate [extracellular] | several | - | ABCC2 or ABCC3 or ABCG2 or ABCC4 | 19131563, 25210150
MAR12234: Glycocholic acid 3-sulfate ABC bile acid transporter | ATP [cytosol] + H2O [cytosol] + Glycocholic acid 3-sulfate [cytosol] → ADP [cytosol] + H+ [cytosol] + Pi [cytosol] + Glycocholic acid 3-sulfate [extracellular] | several | - | ABCC2 or ABCC3 or ABCG2 or ABCC4 | 19131563, 25210150
MAR12195: Deoxycholic acid 3-sulfate ABC bile acid transporter | ATP [cytosol] + H2O [cytosol] + Deoxycholic acid 3-sulfate [cytosol] → ADP [cytosol] + H+ [cytosol] + Pi [cytosol] + Deoxycholic acid 3-sulfate [extracellular] | several | - | ABCC2 or ABCC3 or ABCG2 or ABCC4 | 19131563, 25210150
MAR12184: Coprostanol ABC bile acid transporter | ATP [cytosol] + H2O [cytosol] + Coprostanol [cytosol] → ADP [cytosol] + H+ [cytosol] + Pi [cytosol] + Coprostanol [extracellular] | several | - | ABCC2 or ABCC3 or ABCC4 | 25210150, 26579438, 23506869
MAR12186: Coprostanol transport via sodium cotransport | 2 Na+ [extracellular] + Coprostanol [extracellular] → 2 Na+ [cytosol] + Coprostanol [cytosol] | several | - | SLC10A1 or SLC10A2 | 25210150, 26579438
MAR10454: Transport of Bile Acid, Sulfochenodeoxycholate, Active Transport | ATP [cytosol] + H2O [cytosol] + sulfochenodeoxycholate [cytosol] → ADP [cytosol] + H+ [cytosol] + Pi [cytosol] + sulfochenodeoxycholate [extracellular] | several | - | ABCC2 or ABCC3 or ABCG2 or ABCC4 | 19498215
MAR05439: transport of sulfochenodeoxycholate (cytosol to extracellular) | 2 Na+ [extracellular] + sulfochenodeoxycholate [extracellular] → 2 Na+ [cytosol] + sulfochenodeoxycholate [cytosol] | several | - | SLC10A1 or SLC10A2 | 11076396, 11819755, 17404808, 6384004
MAR12171: Cholic acid 3-sulfate ABC bile acid transporter | ATP [cytosol] + H2O [cytosol] + Cholic acid 3-sulfate [cytosol] → ADP [cytosol] + H+ [cytosol] + Pi [cytosol] + Cholic acid 3-sulfate [extracellular] | several | - | ABCC2 or ABCC3 or ABCG2 or ABCC4 | 19131563, 25210150
MAR12164: 7-Dehydrocholic acid ABC bile acid transporter | ATP [cytosol] + H2O [cytosol] + 7-dehydrocholic acid [cytosol] → ADP [cytosol] + H+ [cytosol] + Pi [cytosol] + 7-dehydrocholic acid [extracellular] | several | - | ABCC2 or ABCB11 or ABCC3 or ABCC4 | 25210150, 26579438, 23506869
MAR12166: 7-Dehydrocholic acid transport via sodium cotransport | 2 Na+ [extracellular] + 7-dehydrocholic acid [extracellular] → 2 Na+ [cytosol] + 7-dehydrocholic acid [cytosol] | several | - | SLC10A1 or SLC10A2 | 25210150, 26579438
MAR12161: 7-Dehydrochenodeoxycholic acid ABC bile acid transporter | ATP [cytosol] + H2O [cytosol] + 7-dehydrochenodeoxycholic acid [cytosol] → ADP [cytosol] + H+ [cytosol] + Pi [cytosol] + 7-dehydrochenodeoxycholic acid [extracellular] | several | - | ABCC2 or ABCB11 or ABCC3 or ABCC4 | 25210150, 26579438, 23506869
MAR12163: 7-Dehydrochenodeoxycholic acid transport via sodium cotransport | 2 Na+ [extracellular] + 7-dehydrochenodeoxycholic acid [extracellular] → 2 Na+ [cytosol] + 7-dehydrochenodeoxycholic acid [cytosol] | several | - | SLC10A1 or SLC10A2 | 25210150, 26579438
MAR12157: 3-dehydro-lithocholic acid ABC bile acid transporter | ATP [cytosol] + H2O [cytosol] + 3-dehydro-Lithocholate [cytosol] → ADP [cytosol] + H+ [cytosol] + Pi [cytosol] + 3-dehydro-Lithocholate [extracellular] | several | - | ABCC2 or ABCB11 or ABCC3 | 25210150, 26579438
MAR12160: 3-dehydro-lithocholic acid transport via sodium cotransport | 2 Na+ [extracellular] + 3-dehydro-Lithocholate [extracellular] → 2 Na+ [cytosol] + 3-dehydro-Lithocholate [cytosol] | several | - | SLC10A1 or SLC10A2 | 25210150, 26579438
MAR12153: 3-dehydro-deoxycholic acid ABC bile acid transporter | ATP [cytosol] + H2O [cytosol] + 3-dehydro-Deoxycholate [cytosol] → ADP [cytosol] + H+ [cytosol] + Pi [cytosol] + 3-dehydro-Deoxycholate [extracellular] | several | - | ABCC2 or ABCB11 or ABCC3 | 25210150, 26579438
MAR12156: 3-dehydro-deoxycholic acid transport via sodium cotransport | 2 Na+ [extracellular] + 3-dehydro-Deoxycholate [extracellular] → 2 Na+ [cytosol] + 3-dehydro-Deoxycholate [cytosol] | several | - | SLC10A1 or SLC10A2 | 25210150, 26579438
MAR12150: 3-Dehydrocholic acid ABC bile acid transporter | ATP [cytosol] + H2O [cytosol] + 3-dehydrocholic acid [cytosol] → ADP [cytosol] + H+ [cytosol] + Pi [cytosol] + 3-dehydrocholic acid [extracellular] | several | - | ABCC2 or ABCB11 or ABCC3 or ABCC4 | 25210150, 26579438, 23506869
MAR12152: 3-Dehydrocholic acid transport via sodium cotransport | 2 Na+ [extracellular] + 3-dehydrocholic acid [extracellular] → 2 Na+ [cytosol] + 3-dehydrocholic acid [cytosol] | several | - | SLC10A1 or SLC10A2 | 25210150, 26579438
MAR12147: 3-Dehydrochenodeoxycholic acid ABC bile acid transporter | ATP [cytosol] + H2O [cytosol] + 3-dehydrochenodeoxycholic acid [cytosol] → ADP [cytosol] + H+ [cytosol] + Pi [cytosol] + 3-dehydrochenodeoxycholic acid [extracellular] | several | - | ABCC2 or ABCB11 or ABCC3 or ABCC4 | 25210150, 26579438, 23506869
MAR12149: 3-Dehydrochenodeoxycholic acid transport via sodium cotransport | 2 Na+ [extracellular] + 3-dehydrochenodeoxycholic acid [extracellular] → 2 Na+ [cytosol] + 3-dehydrochenodeoxycholic acid [cytosol] | several | - | SLC10A1 or SLC10A2 | 25210150, 26579438
MAR06055: transport of thyroxine (cytosol to extracellular) | thyroxine [cytosol] ⇌ thyroxine [extracellular] | several | - | SLCO4A1 or SLCO1B1 or SLCO1C1 or SLC16A2 or SLCO3A1 | 12883891, 12856180, 11023036, 1554704, 18021224, 4553030, 793184, 8725559, 8781017, 12739169
MAR06098: transport of triiodothyronine (cytosol to extracellular) | HCO3- [cytosol] + triiodothyronine [extracellular] → HCO3- [extracellular] + triiodothyronine [cytosol] | several | - | SLCO1A2 or SLCO4A1 or SLCO1B3 or SLCO1B1 or SLCO1C1 | -
MAR06056: transport of triiodothyronine (cytosol to extracellular) | triiodothyronine [cytosol] ⇌ triiodothyronine [extracellular] | several | - | SLC16A2 | 12883891, 12856180, 11023036, 1554704, 18021224, 4553030, 793184, 8725559, 8781017, 12739169
MAR06797: transport of triiodothyronine (cytosol to endoplasmic reticulum) | triiodothyronine [cytosol] ⇌ triiodothyronine [endoplasmic reticulum] | several | - | - | -
MAR06101: transport of prostaglandin E2 (cytosol to extracellular) | HCO3- [cytosol] + prostaglandin E2 [extracellular] → HCO3- [extracellular] + prostaglandin E2 [cytosol] | several | - | SLCO1A2 or SLCO4A1 or SLCO2A1 or SLCO3A1 | -
MAR08935: transport of prostaglandin E2 (cytosol to extracellular) | ATP [cytosol] + H2O [cytosol] + prostaglandin E2 [cytosol] → ADP [cytosol] + H+ [cytosol] + Pi [cytosol] + prostaglandin E2 [extracellular] | several | - | ABCC4 | -
MAR06246: transport of prostaglandin E2 (cytosol to extracellular) | prostaglandin E2 [extracellular] → prostaglandin E2 [cytosol] | several | - | SLC22A2 or SLC22A3 or SLCO2A1 or SLC22A1 or SLCO3A1 | 12883891, 12856180, 11023036, 1554704, 18021224, 4553030, 793184, 8725559, 8781017, 12739169
MAR11366: Transport of Prostaglandin E2, Endoplasmatic Reticulum | prostaglandin E2 [endoplasmic reticulum] ⇌ prostaglandin E2 [cytosol] | several | 6.2.1.2 | - | -
MAR11367: Transport of Prostaglandin E2, Mitochondrial | prostaglandin E2 [mitochondria] ⇌ prostaglandin E2 [cytosol] | several | - | - | -
MAR06532: transport of chloride (cytosol to extracellular) | 2 chloride [extracellular] + HCO3- [cytosol] → 2 chloride [cytosol] + HCO3- [extracellular] | several | - | SLC4A8 or SLC4A10 or SLC26A6 | -
MAR06534: transport of chloride (cytosol to extracellular) | chloride [extracellular] + 2 HCO3- [cytosol] → chloride [cytosol] + 2 HCO3- [extracellular] | several | - | SLC26A8 or SLC26A7 or SLC26A2 or SLC26A9 | -
MAR07651: transport of estradiol-17beta 3-glucuronide (cytosol to extracellular) | estradiol-17beta 3-glucuronide [extracellular] + HCO3- [cytosol] → estradiol-17beta 3-glucuronide [cytosol] + HCO3- [extracellular] | several | - | SLCO1A2 or SLCO4A1 or SLCO1B3 or SLCO1B1 or SLCO1C1 | -
MAR07649: transport of estradiol-17beta 3-glucuronide (cytosol to endoplasmic reticulum) | estradiol-17beta 3-glucuronide [cytosol] ⇌ estradiol-17beta 3-glucuronide [endoplasmic reticulum] | several | - | SLCO1A2 or SLCO4A1 or SLCO1B3 or SLCO1B1 or SLCO1C1 | -
MAR07650: transport of estradiol-17beta 3-glucuronide (cytosol to extracellular) | ATP [cytosol] + estradiol-17beta 3-glucuronide [cytosol] + H2O [cytosol] → ADP [cytosol] + estradiol-17beta 3-glucuronide [extracellular] + H+ [cytosol] + Pi [cytosol] | several | - | ABCC4 | -
MAR09879: 17Beta-Estradiol 3-Glucosiduronic Acid Transport by ABCa8 | ATP [cytosol] + estradiol-17beta 3-glucuronide [extracellular] + H2O [cytosol] → ADP [cytosol] + estradiol-17beta 3-glucuronide [cytosol] + H+ [cytosol] + Pi [cytosol] | several | - | ABCA8 | -
MAR07902: transport of oxalate (cytosol to extracellular) | 2 HCO3- [cytosol] + oxalate [extracellular] → 2 HCO3- [extracellular] + oxalate [cytosol] | several | - | SLC26A3 or SLC26A1 or SLC26A2 | -
MAR02406: Mitochondrial Carrier (Mc) Tcdb:2.A.29.7.2 | citrate [mitochondria] + oxalate [cytosol] ⇌ citrate [cytosol] + oxalate [mitochondria] | several | - | SLC25A1 | 14598172, 16919238, 17173541, 18406340, 8132483
MAR00125: Citrate Transport, Mitochondrial | citrate [cytosol] + malate [mitochondria] ⇌ citrate [mitochondria] + malate [cytosol] | several | 4.2.1.56 | SLC25A1 | 14598172
MAR02220: Mitochondrial Carrier (Mc) Tcdb:2.A.29.7.2 | citrate [cytosol] + succinate [mitochondria] ⇌ citrate [mitochondria] + succinate [cytosol] | several | - | SLC25A1 | 14598172, 16919238, 17173541, 18406340, 8132483
MAR04957: transport of citrate (cytosol to mitochondria) | citrate [mitochondria] → citrate [cytosol] | several | - | - | -
MAR04971: transport of citrate and PEP (cytosol to mitochondria) | citrate [mitochondria] + PEP [cytosol] ⇌ citrate [cytosol] + PEP [mitochondria] | several | - | SLC25A1 | 14598172
MAR04972: transport of citrate and isocitrate (cytosol to mitochondria) | citrate [cytosol] + isocitrate [mitochondria] ⇌ citrate [mitochondria] + isocitrate [cytosol] | several | - | SLC25A1 | 14598172
MAR04964: transport of citrate and malate (cytosol to mitochondria) | citrate [mitochondria] + H+ [mitochondria] + malate [cytosol] → citrate [cytosol] + H+ [cytosol] + malate [mitochondria] | several | - | SLC25A1 | 14598172, 18406340, 8132483, 16919238, 17173541
MAR06276: transport of cis-aconitate and citrate (cytosol to mitochondria) | cis-aconitate [cytosol] + citrate [mitochondria] ⇌ cis-aconitate [mitochondria] + citrate [cytosol] | several | - | SLC25A1 | 14598172
MAR02418: Mitochondrial Carrier (Mc) Tcdb:2.A.29.7.2 | cis-aconitate [mitochondria] + succinate [cytosol] ⇌ cis-aconitate [cytosol] + succinate [mitochondria] | several | - | SLC25A1 | 14598172, 16919238, 17173541, 18406340, 8132483
MAR02420: Mitochondrial Carrier (Mc) Tcdb:2.A.29.7.2 | cis-aconitate [mitochondria] + malate [cytosol] ⇌ cis-aconitate [cytosol] + malate [mitochondria] | several | - | SLC25A1 | 14598172, 16919238, 17173541, 18406340, 8132483
MAR02422: Mitochondrial Carrier (Mc) Tcdb:2.A.29.7.2 | cis-aconitate [mitochondria] + oxalate [cytosol] ⇌ cis-aconitate [cytosol] + oxalate [mitochondria] | several | - | SLC25A1 | 14598172, 16919238, 17173541, 18406340, 8132483
MAR06277: transport of cis-aconitate and isocitrate (cytosol to mitochondria) | cis-aconitate [cytosol] + isocitrate [mitochondria] ⇌ cis-aconitate [mitochondria] + isocitrate [cytosol] | several | - | SLC25A1 | 14598172
MAR06298: transport of cis-aconitate and PEP (cytosol to mitochondria) | cis-aconitate [mitochondria] + PEP [cytosol] ⇌ cis-aconitate [cytosol] + PEP [mitochondria] | several | - | SLC25A1 | 14598172
MAR06294: transport of cis-aconitate and succinate (cytosol to mitochondria) | cis-aconitate [cytosol] + H+ [cytosol] + succinate [mitochondria] → cis-aconitate [mitochondria] + H+ [mitochondria] + succinate [cytosol] | several | - | SLC25A1 | 14598172
MAR02413: Mitochondrial Carrier (Mc) Tcdb:2.A.29.7.2 | isocitrate [mitochondria] + succinate [cytosol] ⇌ isocitrate [cytosol] + succinate [mitochondria] | several | - | SLC25A1 | 14598172, 16919238, 17173541, 18406340, 8132483
MAR02414: Mitochondrial Carrier (Mc) Tcdb:2.A.29.7.2 | isocitrate [mitochondria] + oxalate [cytosol] ⇌ isocitrate [cytosol] + oxalate [mitochondria] | several | - | SLC25A1 | 14598172, 16919238, 17173541, 18406340, 8132483
MAR06290: transport of isocitrate and succinate (cytosol to mitochondria) | H+ [cytosol] + isocitrate [cytosol] + succinate [mitochondria] → H+ [mitochondria] + isocitrate [mitochondria] + succinate [cytosol] | several | - | SLC25A1 | 14598172
MAR06297: transport of isocitrate and PEP (cytosol to mitochondria) | isocitrate [mitochondria] + PEP [cytosol] ⇌ isocitrate [cytosol] + PEP [mitochondria] | several | - | SLC25A1 | 14598172
MAR06291: transport of isocitrate and malate (cytosol to mitochondria) | H+ [cytosol] + isocitrate [cytosol] + malate [mitochondria] → H+ [mitochondria] + isocitrate [mitochondria] + malate [cytosol] | several | - | SLC25A1 | 14598172
MAR04855: transport of fumarate and malate (cytosol to mitochondria) | fumarate [cytosol] + malate [mitochondria] ⇌ fumarate [mitochondria] + malate [cytosol] | several | - | SLC25A11 | 14598172, 17173541, 18406340, 10585886, 4424886, 4441366, 5099217, 8329439
MAR04854: transport of fumarate and succinate (cytosol to mitochondria) | fumarate [cytosol] + succinate [mitochondria] ⇌ fumarate [mitochondria] + succinate [cytosol] | several | - | SLC25A10 | 14598172, 17173541, 18406340, 10585886, 4424886, 4441366, 5099217, 8329439
MAR06521: transport of fumarate and thiosulfate (cytosol to mitochondria) | fumarate [cytosol] + thiosulfate [mitochondria] ⇌ fumarate [mitochondria] + thiosulfate [cytosol] | several | - | SLC25A10 | -
MAR08741: transport of fumarate and sulfite (cytosol to mitochondria) | fumarate [cytosol] + sulfite [mitochondria] ⇌ fumarate [mitochondria] + sulfite [cytosol] | several | - | SLC25A10 | -
MAR08742: transport of fumarate and sulfate (cytosol to mitochondria) | fumarate [cytosol] + sulfate [mitochondria] ⇌ fumarate [mitochondria] + sulfate [cytosol] | several | - | SLC25A10 | -
MAR01913: transport of sulfate (cytosol to extracellular) | 2 ATP [cytosol] + 2 H2O [cytosol] + sulfate [cytosol] → 2 ADP [cytosol] + 2 H+ [cytosol] + 2 Pi [cytosol] + sulfate [extracellular] | several | - | - | 15297262
MAR07699: transport of sulfate (cytosol to extracellular) | 2 Na+ [extracellular] + sulfate [extracellular] → 2 Na+ [cytosol] + sulfate [cytosol] | several | - | SLC13A1 or SLC13A4 | -
MAR02304: Active Transport | ATP [cytosol] + H2O [cytosol] + sulfate [cytosol] → ADP [cytosol] + H+ [cytosol] + Pi [cytosol] + sulfate [extracellular] | several | 4.1.3.6 | - | 15297262
MAR07700: transport of sulfate (cytosol to extracellular) | 3 Na+ [extracellular] + sulfate [extracellular] → 3 Na+ [cytosol] + sulfate [cytosol] | several | - | SLC13A1 | -
MAR04863: transport of succinate and sulfate (cytosol to mitochondria) | succinate [cytosol] + sulfate [mitochondria] ⇌ succinate [mitochondria] + sulfate [cytosol] | several | - | SLC25A10 | 14598172, 10585886, 4424886, 4441366, 5099217, 8329439
MAR04864: transport of succinate and sulfite (cytosol to mitochondria) | succinate [cytosol] + sulfite [mitochondria] ⇌ succinate [mitochondria] + sulfite [cytosol] | several | - | SLC25A10 | 14598172, 10585886, 4424886, 4441366, 5099217, 8329439
MAR06287: transport of citrate and succinate (cytosol to mitochondria) | citrate [cytosol] + H+ [cytosol] + succinate [mitochondria] → citrate [mitochondria] + H+ [mitochondria] + succinate [cytosol] | several | - | SLC25A1 | 14598172
MAR04862: transport of succinate (cytosol to mitochondria) | Pi [mitochondria] + succinate [cytosol] → Pi [cytosol] + succinate [mitochondria] | several | - | SLC25A10 | 14598172, 10585886, 4424886, 4441366, 5099217, 8329439
MAR06987: transport of succinate (cytosol to peroxisome) | succinate [cytosol] ⇌ succinate [peroxisome] | several | - | PXMP2 | 19352492
MAR20193: succinate transport via proton symport | 2 H+ [cytosol] + succinate [cytosol] → 2 H+ [extracellular] + succinate [extracellular] | several | - | SLC16A1 | 32946811, 35363247
MAR04938: transport of succinate (cytosol to extracellular) | 3 Na+ [extracellular] + succinate [extracellular] → 3 Na+ [cytosol] + succinate [cytosol] | several | - | SLC13A3 | 12739168, 12915942
MAR04939: transport of succinate (cytosol to extracellular) | 2 Na+ [extracellular] + succinate [extracellular] → 2 Na+ [cytosol] + succinate [cytosol] | several | - | SLC13A2 | -
MAR09610: transport of succinate (cytosol to extracellular) | Na+ [extracellular] + succinate [extracellular] → Na+ [cytosol] + succinate [cytosol] | several | - | SLC13A2 | -
MAR03951: transport of sulfite (cytosol to extracellular) | Na+ [cytosol] + sulfite [cytosol] ⇌ Na+ [extracellular] + sulfite [extracellular] | several | - | - | -
MAR10363: Transport of Methylmalonate, Antiport with Sulphite | methylmalonate [cytosol] + sulfite [extracellular] ⇌ methylmalonate [extracellular] + sulfite [cytosol] | several | - | - | 18213522
MAR10364: Transport of Methylmalonate, Antiport with Sulphate | methylmalonate [cytosol] + sulfate [extracellular] ⇌ methylmalonate [extracellular] + sulfate [cytosol] | several | - | - | 18213522
MAR10365: Transport of Methylmalonate, Antiport with Thio-Sulphate | methylmalonate [cytosol] + thiosulfate [extracellular] ⇌ methylmalonate [extracellular] + thiosulfate [cytosol] | several | - | - | 18213522
MAR10366: Transport of Methylmalonate, Antiport with Phsophate | methylmalonate [cytosol] + Pi [extracellular] ⇌ methylmalonate [extracellular] + Pi [cytosol] | several | - | - | 18213522
MAR06522: transport of malate and thiosulfate (cytosol to mitochondria) | malate [cytosol] + thiosulfate [mitochondria] ⇌ malate [mitochondria] + thiosulfate [cytosol] | several | - | SLC25A10 | -
MAR03949: transport of malate and OAA (cytosol to mitochondria) | malate [mitochondria] + OAA [cytosol] → malate [cytosol] + OAA [mitochondria] | several | - | - | -
MAR04865: transport of malate (cytosol to mitochondria) | malate [cytosol] + Pi [mitochondria] → malate [mitochondria] + Pi [cytosol] | several | - | SLC25A10 | 14598172, 10585886, 4424886, 4441366, 5099217, 8329439
MAR04867: transport of malate and sulfate (cytosol to mitochondria) | malate [cytosol] + sulfate [mitochondria] ⇌ malate [mitochondria] + sulfate [cytosol] | several | - | SLC25A10 | 14598172, 10585886, 4424886, 4441366, 5099217, 8329439
MAR04868: transport of malate and sulfite (cytosol to mitochondria) | malate [cytosol] + sulfite [mitochondria] ⇌ malate [mitochondria] + sulfite [cytosol] | several | - | SLC25A10 | 14598172, 10585886, 4424886, 4441366, 5099217, 8329439
MAR06295: transport of cis-aconitate and malate (cytosol to mitochondria) | cis-aconitate [cytosol] + H+ [cytosol] + malate [mitochondria] → cis-aconitate [mitochondria] + H+ [mitochondria] + malate [cytosol] | several | - | SLC25A1 | 14598172
MAR08980: Transport Reaction for Malate | malate [peroxisome] ⇌ malate [cytosol] | several | - | PXMP2 | 17173541, 19352492
MAR09030: Transport of L-Malate | malate [extracellular] ⇌ malate [cytosol] | several | - | - | -
MAR04184: sulfite:ferricytochrome-c oxidoreductase | 2 ferricytochrome C [mitochondria] + H2O [cytosol] + sulfite [cytosol] → 2 ferrocytochrome C [mitochondria] + 2 H+ [cytosol] + sulfate [cytosol] | several | 1.8.2.1 | SUOX | 17459792
MAR04871: transport of malonate and sulfate (cytosol to mitochondria) | malonate [cytosol] + sulfate [mitochondria] ⇌ malonate [mitochondria] + sulfate [cytosol] | several | - | SLC25A10 | 14598172, 10585886, 4424886, 4441366, 5099217, 8329439
MAR04872: transport of malonate and sulfite (cytosol to mitochondria) | malonate [cytosol] + sulfite [mitochondria] ⇌ malonate [mitochondria] + sulfite [cytosol] | several | - | SLC25A10 | 14598172, 10585886, 4424886, 4441366, 5099217, 8329439
MAR06530: transport of chloride and sulfate (cytosol to extracellular) | chloride [extracellular] + 2 sulfate [cytosol] → chloride [cytosol] + 2 sulfate [extracellular] | several | - | SLC26A6 | -
MAR08736: transport of oxalate and sulfate (cytosol to extracellular) | oxalate [cytosol] + 2 sulfate [extracellular] → oxalate [extracellular] + 2 sulfate [cytosol] | several | - | SLC26A6 | -
MAR07770: transport of sulfate (cytosol to lysosome) | sulfate [cytosol] ⇌ sulfate [lysosome] | several | - | - | -
MAR09059: Transport of 5-Hydroxyindoleacetate | 5-hydroxyindoleacetate [extracellular] + sulfate [cytosol] ⇌ 5-hydroxyindoleacetate [cytosol] + sulfate [extracellular] | several | - | SLC4A1 | -
MAR09590: transport of sulfate (cytosol to extracellular) | 2 H+ [extracellular] + sulfate [extracellular] → 2 H+ [cytosol] + sulfate [cytosol] | several | - | SLC26A1 or SLC26A2 | -
MAR09626: transport of sulfate (cytosol to endoplasmic reticulum) | sulfate [endoplasmic reticulum] ⇌ sulfate [cytosol] | several | - | - | -
MAR09819: Transport of Quinolinic Acid | quinolinate [extracellular] + sulfate [cytosol] ⇌ quinolinate [cytosol] + sulfate [extracellular] | several | - | SLC22A6 | -
MAR06292: transport of isocitrate and oxalate (cytosol to mitochondria) | H+ [cytosol] + isocitrate [cytosol] + oxalate [mitochondria] → H+ [mitochondria] + isocitrate [mitochondria] + oxalate [cytosol] | several | - | SLC25A1 | 14598172
MAR06331: transport of oxalate (cytosol to mitochondria) | oxalate [cytosol] + Pi [mitochondria] → oxalate [mitochondria] + Pi [cytosol] | several | - | SLC25A10 | 14598172, 10585886, 4424886, 4441366, 5099217, 8329439
MAR06288: transport of citrate and oxalate (cytosol to mitochondria) | citrate [cytosol] + H+ [cytosol] + oxalate [mitochondria] → citrate [mitochondria] + H+ [mitochondria] + oxalate [cytosol] | several | - | SLC25A1 | 14598172
MAR06531: transport of chloride and oxalate (cytosol to extracellular) | 2 chloride [extracellular] + oxalate [cytosol] → 2 chloride [cytosol] + oxalate [extracellular] | several | - | SLC26A6 | -
MAR06296: transport of cis-aconitate and oxalate (cytosol to mitochondria) | cis-aconitate [cytosol] + H+ [cytosol] + oxalate [mitochondria] → cis-aconitate [mitochondria] + H+ [mitochondria] + oxalate [cytosol] | several | - | - | 14598172
MAR06986: transport of isocitrate (cytosol to peroxisome) | isocitrate [cytosol] ⇌ isocitrate [peroxisome] | several | - | PXMP2 | 19352492
MAR09831: Transport of Isocitrate | isocitrate [extracellular] ⇌ isocitrate [cytosol] | several | - | - | -
MAR09928: Transport of Cis-Aconitate, Extracellular | cis-aconitate [cytosol] + 3 Na+ [cytosol] ⇌ cis-aconitate [extracellular] + 3 Na+ [extracellular] | several | - | - | -
MAR08076: transport of HCO3- and Na+ (cytosol to extracellular) | 2 HCO3- [cytosol] + Na+ [cytosol] → 2 HCO3- [extracellular] + Na+ [extracellular] | several | - | SLC4A7 or SLC4A4 or SLC4A9 or SLC4A5 | -
MAR08077: transport of HCO3- and Na+ (cytosol to extracellular) | 3 HCO3- [cytosol] + Na+ [cytosol] → 3 HCO3- [extracellular] + Na+ [extracellular] | several | - | SLC4A7 or SLC4A4 or SLC4A9 or SLC4A5 | -
MAR08551: transport of leukotriene C4 (cytosol to extracellular) | HCO3- [cytosol] + leukotriene C4 [extracellular] → HCO3- [extracellular] + leukotriene C4 [cytosol] | several | - | SLCO1B3 or SLCO1B1 | -
MAR01082: transport of leukotriene C4 (cytosol to extracellular) | leukotriene C4 [cytosol] → leukotriene C4 [extracellular] | several | - | ABCC1 | 2753893, 10064732
MAR09893: Leukotriene Transport by ABCa8 | ATP [cytosol] + H2O [cytosol] + leukotriene C4 [extracellular] → ADP [cytosol] + H+ [cytosol] + leukotriene C4 [cytosol] + Pi [cytosol] | several | - | ABCA8 | -
MAR08635: transport of bilirubin (cytosol to extracellular) | bilirubin [extracellular] + HCO3- [cytosol] → bilirubin [cytosol] + HCO3- [extracellular] | several | - | SLCO1B1 | -
MAR08659: transport of cholate (cytosol to extracellular) | cholate [extracellular] + HCO3- [cytosol] → cholate [cytosol] + HCO3- [extracellular] | several | - | SLCO1A2 or SLCO1B3 or SLCO1B1 | -
MAR01850: transport of cholate (cytosol to endoplasmic reticulum) | cholate [cytosol] ⇌ cholate [endoplasmic reticulum] | several | - | - | 15975683
MAR08658: transport of cholate (cytosol to extracellular) | ATP [cytosol] + cholate [cytosol] + H2O [cytosol] → ADP [cytosol] + cholate [extracellular] + H+ [cytosol] + Pi [cytosol] | several | - | ABCB11 or ABCC3 | -
MAR08660: transport of cholate (cytosol to extracellular) | cholate [extracellular] + 2 Na+ [extracellular] → cholate [cytosol] + 2 Na+ [cytosol] | several | - | SLC10A1 or SLC10A2 | -
MAR08879: transport of glycocholate (cytosol to extracellular) | glycocholate [extracellular] + HCO3- [cytosol] → glycocholate [cytosol] + HCO3- [extracellular] | several | - | SLCO1A2 or SLCO1B3 or SLCO1B1 | -
MAR01354: Bile Acid Intracellular Transport | glycocholate [extracellular] ⇌ glycocholate [cytosol] | several | 2.4.1.88 | - | -
MAR01368: Bile Acid Intracellular Transport | glycocholate [peroxisome] ⇌ glycocholate [cytosol] | several | - | - | -
MAR01852: transport of glycocholate and lepidimoide (cytosol to extracellular) | glycocholate [cytosol] + lepidimoide [cytosol] ⇌ glycocholate [extracellular] + lepidimoide [extracellular] | several | - | SLC10A1 | 15975683
MAR01859: transport of glycochenodeoxycholate and lepidimoide (cytosol to extracellular) | glycochenodeoxycholate [cytosol] + lepidimoide [cytosol] ⇌ glycochenodeoxycholate [extracellular] + lepidimoide [extracellular] | several | - | - | -
MAR00219: Bile Acid Intracellular Transport | glycochenodeoxycholate [extracellular] ⇌ glycochenodeoxycholate [cytosol] | several | 1.14.19.1 | - | -
MAR00220: Bile Acid Intracellular Transport | glycochenodeoxycholate [peroxisome] ⇌ glycochenodeoxycholate [cytosol] | several | 1.14.19.1 | - | -
MAR08932: transport of prostaglandin D2 (cytosol to extracellular) | HCO3- [cytosol] + prostaglandin D2 [extracellular] → HCO3- [extracellular] + prostaglandin D2 [cytosol] | several | - | SLCO2A1 | -
MAR01331: transport of prostaglandin D2 (cytosol to endoplasmic reticulum) | prostaglandin D2 [cytosol] ⇌ prostaglandin D2 [endoplasmic reticulum] | several | - | - | -
MAR08933: transport of prostaglandin E1 (cytosol to extracellular) | HCO3- [cytosol] + prostaglandin E1 [extracellular] → HCO3- [extracellular] + prostaglandin E1 [cytosol] | several | - | SLCO2A1 | -
MAR08934: transport of prostaglandin E1 (cytosol to extracellular) | ATP [cytosol] + H2O [cytosol] + prostaglandin E1 [cytosol] → ADP [cytosol] + H+ [cytosol] + Pi [cytosol] + prostaglandin E1 [extracellular] | several | - | ABCC4 | -
MAR06268: transport of prostaglandin E1 (cytosol to extracellular) | prostaglandin E1 [extracellular] → prostaglandin E1 [cytosol] | several | - | SLCO2A1 or SLCO3A1 | 12883891, 12856180, 11023036, 1554704, 18021224, 4553030, 793184, 8725559, 8781017, 12739169
MAR08936: transport of prostaglandin H2 (cytosol to extracellular) | HCO3- [cytosol] + prostaglandin H2 [extracellular] → HCO3- [extracellular] + prostaglandin H2 [cytosol] | several | - | SLCO2A1 | -
MAR01311: transport of prostaglandin H2 (cytosol to endoplasmic reticulum) | prostaglandin H2 [cytosol] ⇌ prostaglandin H2 [endoplasmic reticulum] | several | - | - | -
MAR06273: transport of prostaglandin H2 (cytosol to extracellular) | prostaglandin H2 [cytosol] ⇌ prostaglandin H2 [extracellular] | several | - | SLC22A10 | 12883891, 12856180, 11023036, 1554704, 18021224, 4553030, 793184, 8725559, 8781017, 12739169
MAR08937: transport of prostaglandin I2 (cytosol to extracellular) | HCO3- [cytosol] + prostaglandin I2 [extracellular] → HCO3- [extracellular] + prostaglandin I2 [cytosol] | several | - | - | -
MAR01309: transport of prostaglandin I2 (cytosol to endoplasmic reticulum) | prostaglandin I2 [cytosol] ⇌ prostaglandin I2 [endoplasmic reticulum] | several | - | - | -
MAR06274: transport of prostaglandin I2 (cytosol to extracellular) | prostaglandin I2 [cytosol] ⇌ prostaglandin I2 [extracellular] | several | - | SLC22A10 | 12883891, 12856180, 11023036, 1554704, 18021224, 4553030, 793184, 8725559, 8781017, 12739169
MAR11797: Transport by OATP1B Carriers into Extracellular Space | coproporphyrin I [extracellular] + HCO3- [cytosol] → coproporphyrin I [cytosol] + HCO3- [extracellular] | several | - | SLCO1B3 or SLCO1B1 | 26383540
MAR09649: transport of coproporphyrin I (cytosol to extracellular) | coproporphyrin I [cytosol] ⇌ coproporphyrin I [extracellular] | several | - | - | -
MAR11776: Transport by Atb Binding Cassette Transporter ABCc2 into Extracellular Space | ATP [cytosol] + coproporphyrin I [cytosol] + H2O [cytosol] → ADP [cytosol] + coproporphyrin I [extracellular] + H+ [cytosol] + Pi [cytosol] | several | 7.6.2.2 | ABCC2 | 19656454
MAR11798: Transport by OATP1B Carriers into Extracellular Space | coproporphyrin III [extracellular] + HCO3- [cytosol] → coproporphyrin III [cytosol] + HCO3- [extracellular] | several | 7.6.2.2 | SLCO1B3 or SLCO1B1 or SLCO2B1 | 26383540
MAR09650: transport of coproporphyrin III (cytosol to extracellular) | coproporphyrin III [cytosol] ⇌ coproporphyrin III [extracellular] | several | - | - | -
MAR11799: Transport by Atb Binding Cassette Transporter ABCc2 into Extracellular Space | ATP [cytosol] + coproporphyrin III [cytosol] + H2O [cytosol] → ADP [cytosol] + coproporphyrin III [extracellular] + H+ [cytosol] + Pi [cytosol] | several | - | ABCC2 or ABCB6 | 19656454, 25573285
MAR07903: transport of malonate (cytosol to extracellular) | malonate [cytosol] ⇌ malonate [extracellular] | several | - | - | -
MAR06533: transport of chloride and hydroxide (cytosol to extracellular) | 2 chloride [extracellular] + hydroxide [cytosol] → 2 chloride [cytosol] + hydroxide [extracellular] | several | - | SLC26A6 | -
MAR07682: transport of 5-formyl-THF and hydroxide (cytosol to extracellular) | 5-formyl-THF [cytosol] + hydroxide [extracellular] ⇌ 5-formyl-THF [extracellular] + hydroxide [cytosol] | several | - | SLC19A1 | 9602167
MAR00050: 5-Formyltetrahydrofolate Transport via Anion Antiport | 5-formyl-THF [extracellular] + H2O [cytosol] ⇌ 5-formyl-THF [cytosol] + H2O [extracellular] | several | - | SLC19A1 | 11375437, 14770311
MAR07683: transport of 5-methyl-THF and hydroxide (cytosol to extracellular) | 5-methyl-THF [cytosol] + hydroxide [extracellular] ⇌ 5-methyl-THF [extracellular] + hydroxide [cytosol] | several | - | SLC19A1 | 9602167
MAR00053: 5-Methyltetrahydrofolate Transport via Anion Antiport | 5-methyl-THF [extracellular] + H2O [cytosol] ⇌ 5-methyl-THF [cytosol] + H2O [extracellular] | several | - | SLC19A1 | 11375437, 14770311
MAR03916: transport of 5-methyl-THF (cytosol to extracellular) | 5-methyl-THF [cytosol] ⇌ 5-methyl-THF [extracellular] | several | - | FOLR1 or FOLR3 | -
MAR07685: transport of hydroxide and THF (cytosol to extracellular) | hydroxide [extracellular] + THF [cytosol] ⇌ hydroxide [cytosol] + THF [extracellular] | several | - | SLC19A1 | 9602167
MAR07686: transport of hydroxide and thiamin-P (cytosol to extracellular) | hydroxide [cytosol] + thiamin-P [extracellular] ⇌ hydroxide [extracellular] + thiamin-P [cytosol] | several | - | SLC19A1 | 9602167
MAR07687: transport of hydroxide and thiamin-PPP (cytosol to extracellular) | 3 hydroxide [extracellular] + thiamin-PPP [cytosol] → 3 hydroxide [cytosol] + thiamin-PPP [extracellular] | several | - | SLC19A1 | 9602167
MAR11647: Hydroxyprogesterone Transport, Antiport | 20alpha-hydroxy-4-pregnen-3-one [extracellular] + hydroxide [cytosol] ⇌ 20alpha-hydroxy-4-pregnen-3-one [cytosol] + hydroxide [extracellular] | several | - | - | 17687501
MAR07977: transport of 20alpha-hydroxy-4-pregnen-3-one (cytosol to extracellular) | 20alpha-hydroxy-4-pregnen-3-one [cytosol] ⇌ 20alpha-hydroxy-4-pregnen-3-one [extracellular] | several | - | - | -
MAR11573: Hydroxyprogesterone Transport, Active | 20alpha-hydroxy-4-pregnen-3-one [extracellular] + ATP [cytosol] + H2O [cytosol] + Na+ [extracellular] → 20alpha-hydroxy-4-pregnen-3-one [cytosol] + ADP [cytosol] + H+ [cytosol] + Na+ [cytosol] + Pi [cytosol] | several | - | - | 14980004
MAR11756: Transport of Trans-4-Coumarate, Extracellular | 4-coumarate [cytosol] + hydroxide [extracellular] ⇌ 4-coumarate [extracellular] + hydroxide [cytosol] | several | - | SLC22A11 | 21538853, 17229912
MAR11805: Transport by Rfc into Extracellular Space | 5,10-methylene-THF [extracellular] + hydroxide [cytosol] ⇌ 5,10-methylene-THF [cytosol] + hydroxide [extracellular] | several | - | SLC19A1 | 12852262
MAR03950: transport of 5,10-methylene-THF (cytosol to mitochondria) | 5,10-methylene-THF [cytosol] ⇌ 5,10-methylene-THF [mitochondria] | several | - | - | -
MAR11809: Transport by ABCa11 into Extracellular Space | 5,10-methylene-THF [cytosol] + ATP [cytosol] + H2O [cytosol] → 5,10-methylene-THF [extracellular] + ADP [cytosol] + H+ [cytosol] + Pi [cytosol] | several | - | ABCB4 or ABCC2 or ABCC1 or ABCC5 or ABCG2 or ABCC11 or ABCC4 | 21568705
MAR11787: Transport by Pcet into Extracellular Space | 5,10-methylene-THF [extracellular] + H+ [extracellular] → 5,10-methylene-THF [cytosol] + H+ [cytosol] | several | - | SLC46A1 | 24653705, 23609145
MAR11800: Transport by Folr into Extracellular Space | 5,10-methylene-THF [extracellular] → 5,10-methylene-THF [cytosol] | several | 7.6.2.2 | FOLR1 or FOLR3 or FOLR2 | 21568705
MAR01782: Thiamine Monophosphate Transport in via Anion Antiport | H2O [cytosol] + thiamin-P [extracellular] ⇌ H2O [extracellular] + thiamin-P [cytosol] | several | - | SLC19A1 | 10542220, 14770311
MAR11319: Thiamine Monophosphate Transport (Passive - Red Blood Cell) | thiamin-P [extracellular] ⇌ thiamin-P [cytosol] | several | - | - | 21749716
MAR20181: Antiport of thiamine-diphosphate and thiamine-phosphate | thiamin-P [cytosol] + thiamin-PP [mitochondria] ⇌ thiamin-P [mitochondria] + thiamin-PP [cytosol] | several | - | SLC25A19 | 17035501
MAR20182: Antiport of thiamine-phosphate and dATP | dATP [cytosol] + thiamin-P [mitochondria] ⇌ dATP [mitochondria] + thiamin-P [cytosol] | several | - | SLC25A19 | 17035501
MAR20183: Antiport of thiamine-diphosphate and dATP | dATP [cytosol] + thiamin-PP [mitochondria] ⇌ dATP [mitochondria] + thiamin-PP [cytosol] | several | - | SLC25A19 | 17035501
MAR01780: Tetrahydrofolate Transport via Anion Antiport | H2O [cytosol] + THF [extracellular] ⇌ H2O [extracellular] + THF [cytosol] | several | - | SLC19A1 | 11375437, 14770311
MAR03952: transport of THF (cytosol to mitochondria) | THF [cytosol] ⇌ THF [mitochondria] | several | - | - | -
MAR08134: transport of THF (cytosol to lysosome) | THF [cytosol] ⇌ THF [lysosome] | several | - | - | -
MAR01731: Bile Acid Intracellular Transport | taurocholate [extracellular] ⇌ taurocholate [cytosol] | several | 6.2.1.5 | - | -
MAR01732: Bile Acid Intracellular Transport | taurocholate [peroxisome] ⇌ taurocholate [cytosol] | several | 3.2.1.26 | - | -